Model Exported from COBRA Toolbox (CarolinSchulte/Rlv3481-lifestyles): genome-scale metabolic model of an organism or community that the file does not name
File model.sbml in the GitHub repository CarolinSchulte/Rlv3481-lifestyles.

The model has 307 reactions, 308 metabolites and 374 genes. Metabolites by compartment: cytosol_0 277, extracellular_0 31.

Subsystems (reactions, genes):
- Saturated fatty acid synthesis: 34, 13
- Sink reactions: 32, 0
- Transport reactions: 30, 37
- Cobalamin biosynthesis: 23, 25
- Unsaturated fatty acid synthesis: 18, 6
- Purine synthesis: 17, 17
- Branched-chain amino acid synthesis: 12, 10
- TCA cycle: 12, 15
- Histidine synthesis: 11, 12
- Ubiquinone biosynthesis: 10, 7
- Heme synthesis: 9, 10
- Lysine synthesis: 9, 10
- Riboflavin and FAD+ synthesis: 8, 7
- Central carbon metabolism: 6, 6
- Other: 6, 10
- Folate metabolism: 5, 7
- Glycolysis/gluconeogenesis: 5, 6
- Histidine catabolism: 5, 8
- Nitrogen fixation: 5, 17
- Oxidative phosphorylation: 5, 41
- Pentose phosphate pathway: 5, 5
- Demand reactions: 3, 0
- Glutathione metabolism: 3, 3
- Methionine synthesis: 3, 3
- Carbon polymer metabolism - PHB: 3, 4
- Pyrimidine metabolism: 3, 3
- Sink: 3, 0
- GABA metabolism: 2, 4
- Glycine, serine, threonine metabolism: 2, 2
- Monosaccharide catabolism: 2, 2
- Polyamine metabolism: 2, 2
- Polyphosphate metabolism: 2, 2
- Alanine metabolism: 1, 1
- Arginine and proline metabolism: 1, 1
- Biomass reaction: 1, 76
- Cysteine metabolism: 1, 1
- Fatty acid degradation: 1, 0
- One carbon metabolism: 1, 5
- Glutamine, glutamate, aspartate, asparagine, arginine, proline synthesis: 1, 1
- Asparagine metabolism: 1, 1
- Protein synthesis: 1, 3
- Purine catabolism: 1, 3
- Purine metabolism: 1, 1
- Demand: 1, 0